palmitoyl ethanolamide biosynthesis in an organism or community that the file does not name
Subsystem of LPlantarum (Anna-cell/mimeco), a genome-scale metabolic model of an organism or community that the file does not name. It holds 21 reactions and 1 gene.

1. CDP-choline:1,2-diacyl-sn-glycerol cholinephosphotransferase (rxn05971_c0), EC 2.7.8.2, 2.7.8.16
   CDPcholine + 1,2-Diacyl-sn-glycerol -> H+ + CMP + Lecithin  (cytosol)
   Genes: WP_003640988.1

2. Acyl-CoA:2-acyl-sn-glycerol-3-phosphate O-acyltransferase (rxn06141_c0), EC 2.3.1.51
   Acyl-CoA + 2-Acyl-sn-glycerol 3-phosphate -> H+ + CoA + 1,2-diacyl-sn-glycerol 3-phosphate  (cytosol)

3. CDP-choline:1-alkyl-2-acetylglycerol cholinephosphotransferase (rxn06652_c0), EC 2.7.8.2, 2.7.8.16
   CDPcholine + 1-Alkyl-2-acetyl-sn-glycerol <-> H+ + CMP + 2-Acetyl-1-alkyl-sn-glycero-3-phosphocholine  (cytosol)
   Genes: WP_003640988.1

4. CMP-N-trimethyl-2-aminoethylphosphonate:1,2-diacylglycerol cholinephosphotransferase (rxn06812_c0), EC 2.7.8.2, 2.7.8.16
   1,2-Diacyl-sn-glycerol + CMP-2-trimethylaminoethylphosphonate <-> H+ + CMP + Diacylglyceryl-2-trimethylaminoethylphosphonate  (cytosol)
   Genes: WP_003640988.1

5. rxn07266 (rxn07266_c0), EC 2.7.8.2, 2.7.8.16
   CDPcholine + 1-Alkyl-2-acylglycerol <-> H+ + CMP + 1-Radyl-2-acyl-sn-glycero-3-phosphocholine  (cytosol)
   Genes: WP_003640988.1

6. 1-tetradecanoyl-sn-glycerol 3-phosphate O-acyltransferase (n-C12:0) (rxn08083_c0), EC 2.3.1.51
   H+ + Dodecanoyl-ACP + 1-dodecanoyl-sn-glycerol 3-phosphate -> ACP + 1,2-didodecanoyl-sn-glycerol 3-phosphate  (cytosol)

7. 1-tetradecanoyl-sn-glycerol 3-phosphate O-acyltransferase (n-C14:0) (rxn08084_c0), EC 2.3.1.51
   H+ + Myristoyl-ACP + 1-tetradecanoyl-sn-glycerol 3-phosphate <-> ACP + 1,2-ditetradecanoyl-sn-glycerol 3-phosphate  (cytosol)

8. 1-tetradec-7-enoyl-sn-glycerol 3-phosphate O-acyltransferase (n-C14:1) (rxn08085_c0), EC 2.3.1.51
   Tetradecenoyl-ACP + 1-tetradec-7-enoyl-sn-glycerol 3-phosphate -> ACP + 1,2-ditetradec-7-enoyl-sn-glycerol 3-phosphate  (cytosol)

9. 1-hexadecanoyl-sn-glycerol 3-phosphate O-acyltransferase (n-C16:0) (rxn08086_c0), EC 2.3.1.51
   Palmitoyl-ACP + 1-hexadecanoyl-sn-glycerol 3-phosphate -> ACP + 1,2-dihexadecanoyl-sn-glycerol 3-phosphate  (cytosol)

10. 1-hexadec-7-enoyl-sn-glycerol 3-phosphate O-acyltransferase (n-C16:1) (rxn08087_c0), EC 2.3.1.51
   Hexadecenoyl-ACP + 1-hexadec-9-enoyl-sn-glycerol 3-phosphate -> ACP + 1,2-dihexadec-9-enoyl-sn-glycerol 3-phosphate  (cytosol)

11. 1-octadecanoyl-sn-glycerol 3-phosphate O-acyltransferase (n-C18:0) (rxn08088_c0), EC 2.3.1.51
   H+ + Octadecanoyl-ACP + 1-octadecanoyl-sn-glycerol 3-phosphate -> ACP + 1,2-dioctadecanoyl-sn-glycerol 3-phosphate  (cytosol)

12. 1-octadec-7-enoyl-sn-glycerol 3-phosphate O-acyltransferase (n-C18:1) (rxn08089_c0), EC 2.3.1.51
   Octadecenoyl-ACP + 1-octadec-11-enoyl-sn-glycerol 3-phosphate -> ACP + 1,2-dioctadec-11-enoyl-sn-glycerol 3-phosphate  (cytosol)

13. palmitoyl-1-acylglycerol-3-phosphate O-acyltransferase (rxn10211_c0), EC 2.3.1.51
   Palmitoyl-CoA + 1-hexadecanoyl-sn-glycerol 3-phosphate -> CoA + 1,2-dihexadecanoyl-sn-glycerol 3-phosphate  (cytosol)

14. myristoyl-1-acylglycerol-3-phosphate O-acyltransferase (rxn10212_c0), EC 2.3.1.51
   H+ + Myristoyl-CoA + 1-tetradecanoyl-sn-glycerol 3-phosphate -> CoA + 1,2-ditetradecanoyl-sn-glycerol 3-phosphate  (cytosol)

15. stearoyl-1-acylglycerol-3-phosphate O-acyltransferase (rxn10213_c0), EC 2.3.1.51
   H+ + strcoa + 1-octadecanoyl-sn-glycerol 3-phosphate -> CoA + 1,2-dioctadecanoyl-sn-glycerol 3-phosphate  (cytosol)

16. isoheptadecanoyl-1-acylglycerol-3-phosphate O-acyltransferase (rxn10214_c0), EC 2.3.1.51
   fa11coa + 1-isoheptadecanoyl-sn-glycerol 3-phosphate -> H+ + CoA + 1,2-diisoheptadecanoyl-sn-glycerol 3-phosphate  (cytosol)

17. anteisoheptadecanoyl-1-acylglycerol-3-phosphate O-acyltransferase (rxn10215_c0), EC 2.3.1.51
   fa12coa + 1-anteisoheptadecanoyl-sn-glycerol 3-phosphate -> H+ + CoA + 1,2-dianteisoheptadecanoyl-sn-glycerol 3-phosphate  (cytosol)

18. isotetradecanoyl-1-acylglycerol-3-phosphate O-acyltransferase (rxn10216_c0), EC 2.3.1.51
   fa1coa + 1-isotetradecanoyl-sn-glycerol 3-phosphate -> H+ + CoA + 1,2-diisotetradecanoyl-sn-glycerol 3-phosphate  (cytosol)

19. isopentadecanoyl-1-acylglycerol-3-phosphate O-acyltransferase (rxn10217_c0), EC 2.3.1.51
   fa3coa + 1-isopentadecanoyl-sn-glycerol 3-phosphate -> H+ + CoA + 1,2-diisopentadecanoyl-sn-glycerol 3-phosphate  (cytosol)

20. anteisopentadecanoyl-1-acylglycerol-3-phosphate O-acyltransferase (rxn10218_c0), EC 2.3.1.51
   fa4coa + 1-anteisopentadecanoyl-sn-glycerol 3-phosphate -> H+ + CoA + 1,2-dianteisopentadecanoyl-sn-glycerol 3-phosphate  (cytosol)

21. isohexadecanoyl-1-acylglycerol-3-phosphate O-acyltransferase (rxn10219_c0), EC 2.3.1.51
   fa6coa + 1-isohexadecanoyl-sn-glycerol 3-phosphate -> H+ + CoA + 1,2-diisohexadecanoyl-sn-glycerol 3-phosphate  (cytosol)